# Lysine biosynthesis - Shewanella sp. W3-18-1
KEGG pathway shw00300
Organism: Shewanella sp. W3-18-1 (Prokaryotes > Bacteria > other Gammaproteobacteria > Shewanella)
The steps and any description are KEGG's general ones. This genome's genes are matched to them by orthology.
Class: Metabolism > Amino acid metabolism

Lysine biosynthesis, succinyl-DAP pathway, aspartate => lysine (module M00016, complete in this genome):
(1) L-Aspartate => 4-Phospho-L-aspartate. ATP + L-Aspartate <=> ADP + 4-Phospho-L-aspartate (R00480, EC 2.7.2.4). Catalysed by aspartate kinase: Sputw3181_3491, Sputw3181_1268; bifunctional aspartokinase / homoserine dehydrogenase 1: Sputw3181_1277; bifunctional aspartokinase / homoserine dehydrogenase 2: Sputw3181_3553.
(2) 4-Phospho-L-aspartate => L-Aspartate 4-semialdehyde. L-Aspartate 4-semialdehyde + Orthophosphate + NADP+ <=> 4-Phospho-L-aspartate + NADPH + H+ (R02291, EC 1.2.1.11). Catalysed by aspartate-semialdehyde dehydrogenase: Sputw3181_1565.
(3) L-Aspartate 4-semialdehyde => (2S,4S)-4-Hydroxy-2,3,4,5-tetrahydrodipicolinate. L-Aspartate 4-semialdehyde + Pyruvate <=> (2S,4S)-4-Hydroxy-2,3,4,5-tetrahydrodipicolinate + H2O (R10147, EC 4.3.3.7). Catalysed by 4-hydroxy-tetrahydrodipicolinate synthase: Sputw3181_2323.
(4) (2S,4S)-4-Hydroxy-2,3,4,5-tetrahydrodipicolinate => 2,3,4,5-Tetrahydrodipicolinate. 2,3,4,5-Tetrahydrodipicolinate + NAD+ + H2O <=> (2S,4S)-4-Hydroxy-2,3,4,5-tetrahydrodipicolinate + NADH + H+ (R04198, EC 1.17.1.8). Catalysed by 4-hydroxy-tetrahydrodipicolinate reductase: Sputw3181_1001. Alternatively: 2,3,4,5-Tetrahydrodipicolinate + NADP+ + H2O <=> (2S,4S)-4-Hydroxy-2,3,4,5-tetrahydrodipicolinate + NADPH + H+ (R04199, EC 1.17.1.8). Catalysed by 4-hydroxy-tetrahydrodipicolinate reductase: Sputw3181_1001.
(5) 2,3,4,5-Tetrahydrodipicolinate => N-Succinyl-2-L-amino-6-oxoheptanedioate. Succinyl-CoA + 2,3,4,5-Tetrahydrodipicolinate + H2O <=> CoA + N-Succinyl-2-L-amino-6-oxoheptanedioate (R04365, EC 2.3.1.117). Catalysed by 2,3,4,5-tetrahydropyridine-2,6-dicarboxylate N-succinyltransferase: Sputw3181_2758.
(6) N-Succinyl-2-L-amino-6-oxoheptanedioate <=> N-Succinyl-LL-2,6-diaminoheptanedioate. N-Succinyl-LL-2,6-diaminoheptanedioate + 2-Oxoglutarate <=> N-Succinyl-2-L-amino-6-oxoheptanedioate + L-Glutamate (R04475, EC 2.6.1.17). Catalysed by acetylornithine/N-succinyldiaminopimelate aminotransferase: Sputw3181_3529.
(7) N-Succinyl-LL-2,6-diaminoheptanedioate => LL-2,6-Diaminoheptanedioate. N-Succinyl-LL-2,6-diaminoheptanedioate + H2O <=> Succinate + LL-2,6-Diaminoheptanedioate (R02734, EC 3.5.1.18). Catalysed by succinyl-diaminopimelate desuccinylase: Sputw3181_1888.
(8) LL-2,6-Diaminoheptanedioate <=> meso-2,6-Diaminoheptanedioate (R02735, EC 5.1.1.7). Catalysed by diaminopimelate epimerase: Sputw3181_3721.
(9) meso-2,6-Diaminoheptanedioate => L-Lysine. meso-2,6-Diaminoheptanedioate <=> L-Lysine + CO2 (R00451, EC 4.1.1.20). Catalysed by diaminopimelate decarboxylase: Sputw3181_3722.

Further reactions:
meso-2,6-Diaminoheptanedioate => UDP-N-acetylmuramoyl-L-alanyl-gamma-D-glutamyl-meso-2,6-diaminopimelate. ATP + UDP-N-acetylmuramoyl-L-alanyl-D-glutamate + meso-2,6-Diaminoheptanedioate <=> ADP + Orthophosphate + UDP-N-acetylmuramoyl-L-alanyl-gamma-D-glutamyl-meso-2,6-diaminopimelate (R02788, EC 6.3.2.13). Catalysed by UDP-N-acetylmuramoyl-L-alanyl-D-glutamate--2,6-diaminopimelate ligase: Sputw3181_0385.
UDP-N-acetylmuramoyl-L-alanyl-gamma-D-glutamyl-meso-2,6-diaminopimelate => UDP-N-acetylmuramoyl-L-alanyl-D-glutamyl-6-carboxy-L-lysyl-D-alanyl-D-alanine. ATP + UDP-N-acetylmuramoyl-L-alanyl-gamma-D-glutamyl-meso-2,6-diaminopimelate + D-Alanyl-D-alanine <=> ADP + Orthophosphate + UDP-N-acetylmuramoyl-L-alanyl-D-glutamyl-6-carboxy-L-lysyl-D-alanyl-D-alanine (R04617, EC 6.3.2.10). Catalysed by UDP-N-acetylmuramoyl-tripeptide--D-alanyl-D-alanine ligase: Sputw3181_0386.
L-Homoserine <=> L-Aspartate 4-semialdehyde. L-Homoserine + NAD+ <=> L-Aspartate 4-semialdehyde + NADH + H+ (R01773, EC 1.1.1.3). Catalysed by bifunctional aspartokinase / homoserine dehydrogenase 1: Sputw3181_1277; bifunctional aspartokinase / homoserine dehydrogenase 2: Sputw3181_3553.
L-Homoserine <=> L-Aspartate 4-semialdehyde. L-Homoserine + NADP+ <=> L-Aspartate 4-semialdehyde + NADPH + H+ (R01775, EC 1.1.1.3). Catalysed by bifunctional aspartokinase / homoserine dehydrogenase 1: Sputw3181_1277; bifunctional aspartokinase / homoserine dehydrogenase 2: Sputw3181_3553.

Modules complete in this genome:
Lysine biosynthesis, succinyl-DAP pathway, aspartate => lysine (M00016)
